Genome-scale model of Yarrowia lipolytica W29 (yhong075-sketch/iyali26_gem): Galactose metabolism
Organism: Yarrowia lipolytica
5 reactions and 4 genes.

1. galactokinase, EC 2.7.1.6
   ATP + D-galactose => 2 H+_p+1 + ADP + alpha-D-galactose 1-phosphate  (cytoplasm)
   Genes: YALI1_C18258g

2. galactose-1-phosphate uridylyltransferase, EC 2.7.7.10, 2.7.7.64, 2.7.7.9
   2 H+_p+1 + UTP + alpha-D-galactose 1-phosphate => diphosphate + UDP-D-galactose  (cytoplasm)
   Genes: YALI1_F31405g

3. UDPglucose 4-epimerase, EC 5.1.3.2
   UDP-D-glucose + 2 H+_p+1 <=> UDP-D-galactose  (cytoplasm)
   Genes: COBRAProtein655

4. UDPglucose--hexose-1-phosphate uridylyltransferase, EC 2.7.7.12
   UDP-D-glucose + alpha-D-galactose 1-phosphate + 4 H+_p+1 <=> UDP-D-galactose + D-glucose 1-phosphate  (cytoplasm)
   Genes: YALI1_F31405g

5. UTP-glucose-1-phosphate uridylyltransferase, EC 2.7.7.9
   UTP + D-glucose 1-phosphate <=> 2 H+_p+1 + UDP-D-glucose + diphosphate  (cytoplasm)
   Genes: YALI1_A02775g